A KEGG organism pathway
Organism: Paenarthrobacter sp. YJN-D (Prokaryotes > Bacteria > Actinomycetota > Paenarthrobacter)
Derived from the reference map by orthology, which does not show that the pathway is active here.
Only part of this genome's gene assignments is listed here.

## Reaction sequence 1
1) D-Fructose 6-phosphate => D-Glucosamine 6-phosphate. L-Glutamine + D-Fructose 6-phosphate <=> L-Glutamate + D-Glucosamine 6-phosphate (R00768, EC 2.6.1.16). Catalysed by glutamine---fructose-6-phosphate transaminase (isomerizing): glmS (HMI60_14040).
2) D-Glucosamine 6-phosphate => alpha-D-Glucosamine 1-phosphate. alpha-D-Glucosamine 1-phosphate <=> D-Glucosamine 6-phosphate (R02060, EC 5.4.2.10). Catalysed by phosphoglucosamine mutase: HMI60_14055.
3) alpha-D-Glucosamine 1-phosphate => N-Acetyl-alpha-D-glucosamine 1-phosphate. Acetyl-CoA + alpha-D-Glucosamine 1-phosphate <=> CoA + N-Acetyl-alpha-D-glucosamine 1-phosphate (R05332, EC 2.3.1.157). Catalysed by bifunctional UDP-N-acetylglucosamine pyrophosphorylase / glucosamine-1-phosphate N-acetyltransferase: glmU (HMI60_10555).
4) N-Acetyl-alpha-D-glucosamine 1-phosphate => UDP-N-acetyl-alpha-D-glucosamine. UTP + N-Acetyl-alpha-D-glucosamine 1-phosphate <=> Diphosphate + UDP-N-acetyl-alpha-D-glucosamine (R00416, EC 2.7.7.23). Catalysed by bifunctional UDP-N-acetylglucosamine pyrophosphorylase / glucosamine-1-phosphate N-acetyltransferase: glmU.
5) UDP-N-acetyl-alpha-D-glucosamine => UDP-N-acetyl-3-(1-carboxyvinyl)-D-glucosamine. Phosphoenolpyruvate + UDP-N-acetyl-alpha-D-glucosamine <=> UDP-N-acetyl-3-(1-carboxyvinyl)-D-glucosamine + Orthophosphate (R00660, EC 2.5.1.7). Catalysed by UDP-N-acetylglucosamine 1-carboxyvinyltransferase: murA (HMI60_04855), HMI60_17725.
6) UDP-N-acetyl-3-(1-carboxyvinyl)-D-glucosamine => UDP-N-acetylmuramate. UDP-N-acetylmuramate + NAD+ <=> UDP-N-acetyl-3-(1-carboxyvinyl)-D-glucosamine + NADH + H+ (R03191, EC 1.3.1.98). Catalysed by UDP-N-acetylmuramate dehydrogenase: HMI60_14545. Alternatively: UDP-N-acetylmuramate + NADP+ <=> UDP-N-acetyl-3-(1-carboxyvinyl)-D-glucosamine + NADPH + H+ (R03192, EC 1.3.1.98). Catalysed by UDP-N-acetylmuramate dehydrogenase: HMI60_14545.

## Reaction sequence 2
1) alpha-D-Glucose => alpha-D-Glucose 6-phosphate. ATP + alpha-D-Glucose <=> ADP + alpha-D-Glucose 6-phosphate (R01786, EC 2.7.1.2). Catalysed by glucokinase: HMI60_00330, HMI60_01095, HMI60_07855, HMI60_11090. Alternatively: Polyphosphate + alpha-D-Glucose <=> Polyphosphate + alpha-D-Glucose 6-phosphate (R02189, EC 2.7.1.63). Catalysed by polyphosphate glucokinase: HMI60_01290.
2) alpha-D-Glucose 6-phosphate => D-Glucose 1-phosphate. D-Glucose 1-phosphate <=> alpha-D-Glucose 6-phosphate (R00959, EC 5.4.2.2). Catalysed by phosphoglucomutase: HMI60_00600.
3) D-Glucose 1-phosphate => UDP-glucose. UTP + D-Glucose 1-phosphate <=> Diphosphate + UDP-glucose (R00289, EC 2.7.7.9). Catalysed by UTP--glucose-1-phosphate uridylyltransferase: galU (HMI60_13825).

## Reaction sequence 3
1) D-Glucose 1-phosphate => dTDP-glucose. dTTP + D-Glucose 1-phosphate <=> Diphosphate + dTDP-glucose (R02328, EC 2.7.7.24). Catalysed by glucose-1-phosphate thymidylyltransferase: rfbA (HMI60_03275).
2) dTDP-glucose => dTDP-4-oxo-6-deoxy-D-glucose. dTDP-glucose <=> dTDP-4-oxo-6-deoxy-D-glucose + H2O (R06513, EC 4.2.1.46). Catalysed by dTDP-glucose 4,6-dehydratase: rfbB (HMI60_03270).
3) dTDP-4-oxo-6-deoxy-D-glucose <=> dTDP-4-dehydro-beta-L-rhamnose (R06514, EC 5.1.3.13). Catalysed by dTDP-4-dehydrorhamnose 3,5-epimerase/reductase: HMI60_03265.
4) dTDP-4-dehydro-beta-L-rhamnose => dTDP-L-rhamnose. dTDP-L-rhamnose + NADP+ <=> dTDP-4-dehydro-beta-L-rhamnose + NADPH + H+ (R02777, EC 1.1.1.133). Catalysed by dTDP-4-dehydrorhamnose 3,5-epimerase/reductase: HMI60_03265.

## Reaction sequence 4
1) D-Fructose 6-phosphate <=> D-Mannose 6-phosphate. D-Mannose 6-phosphate <=> D-Fructose 6-phosphate (R00772, EC 5.3.1.8). Catalysed by mannose-6-phosphate isomerase: manA (HMI60_10385).
2) D-Mannose 6-phosphate <=> D-Mannose 1-phosphate (R01818, EC 5.4.2.8). Catalysed by phosphomannomutase: HMI60_07940, HMI60_10780, HMI60_17430.
3) D-Mannose 1-phosphate => GDP-mannose. GTP + D-Mannose 1-phosphate <=> Diphosphate + GDP-mannose (R00885, EC 2.7.7.13). Catalysed by mannose-1-phosphate guanylyltransferase: HMI60_10080.

## Reaction sequence 5
1) alpha-D-Galactose => alpha-D-Galactose 1-phosphate. ATP + alpha-D-Galactose <=> ADP + alpha-D-Galactose 1-phosphate (R01092, EC 2.7.1.6). Catalysed by galactokinase: galK (HMI60_10265).
2) alpha-D-Galactose 1-phosphate => UDP-alpha-D-galactose. UDP-glucose + alpha-D-Galactose 1-phosphate <=> D-Glucose 1-phosphate + UDP-alpha-D-galactose (R00955, EC 2.7.7.12). Catalysed by UDPglucose--hexose-1-phosphate uridylyltransferase: galT (HMI60_10270).

## Reaction sequence 6
1) UDP-glucose <=> UDP-alpha-D-galactose (R00291, EC 5.1.3.2). Catalysed by UDP-glucose 4-epimerase: HMI60_00725, galE (HMI60_13545), galE (HMI60_15275).
2) UDP-alpha-D-galactose <=> UDP-alpha-D-galactofuranose (R00505, EC 5.4.99.9). Catalysed by UDP-galactopyranose mutase: glf (HMI60_12900).

## Reaction sequence 7 (genes listed for only part of it)
1) Sedoheptulose 7-phosphate <=> D-glycero-beta-D-manno-Heptose 7-phosphate (R05645, EC 5.3.1.28). Catalysed by D-sedoheptulose 7-phosphate isomerase: HMI60_00700, HMI60_09410.
2) D-glycero-beta-D-manno-Heptose 7-phosphate => D-glycero-beta-D-manno-Heptose 1,7-bisphosphate. ATP + D-glycero-beta-D-manno-Heptose 7-phosphate <=> ADP + D-glycero-beta-D-manno-Heptose 1,7-bisphosphate (R05646, EC 2.7.1.167). Catalysed by D-beta-D-heptose 7-phosphate kinase / D-beta-D-heptose 1-phosphate adenosyltransferase: HMI60_00705, rfaE2 (HMI60_00720).
3) D-glycero-beta-D-manno-Heptose 1,7-bisphosphate => D-glycero-beta-D-manno-Heptose 1-phosphate. D-glycero-beta-D-manno-Heptose 1,7-bisphosphate + H2O <=> D-glycero-beta-D-manno-Heptose 1-phosphate + Orthophosphate (R05647, EC 3.1.3.82). Catalysed by D-glycero-D-manno-heptose 1,7-bisphosphate phosphatase: HMI60_00680.
4) D-glycero-beta-D-manno-Heptose 1-phosphate => ADP-D-glycero-beta-D-manno-heptose. ATP + D-glycero-beta-D-manno-Heptose 1-phosphate <=> Diphosphate + ADP-D-glycero-beta-D-manno-heptose (R05644, EC 2.7.7.70). Catalysed by D-beta-D-heptose 7-phosphate kinase / D-beta-D-heptose 1-phosphate adenosyltransferase: HMI60_00705, rfaE2.
5) ADP-D-glycero-beta-D-manno-heptose => ADP-L-glycero-beta-D-manno-heptose. Reaction R05176.

## Reaction sequence 8 (genes listed for only part of it)
1) Sedoheptulose 7-phosphate <=> D-glycero-alpha-D-manno-Heptose 7-phosphate (R09769, EC 5.3.1.28). Catalysed by D-sedoheptulose 7-phosphate isomerase: HMI60_00700, HMI60_09410.
2) D-glycero-alpha-D-manno-Heptose 7-phosphate => D-glycero-alpha-D-manno-Heptose 1,7-bisphosphate. Reaction R09770.
3) D-glycero-alpha-D-manno-Heptose 1,7-bisphosphate => D-glycero-alpha-D-manno-Heptose 1-phosphate. D-glycero-alpha-D-manno-Heptose 1,7-bisphosphate + H2O <=> D-glycero-alpha-D-manno-Heptose 1-phosphate + Orthophosphate (R09771, EC 3.1.3.83). Catalysed by D-glycero-D-manno-heptose 1,7-bisphosphate phosphatase: HMI60_00680.
4) D-glycero-alpha-D-manno-Heptose 1-phosphate => GDP-D-glycero-alpha-D-manno-heptose. Reaction R09772.

## Further reactions
UDP-N-acetyl-2-amino-2-deoxy-D-glucuronate => UDP-2-acetamido-2-deoxy-alpha-D-ribo-hex-3-uluronate. UDP-N-acetyl-2-amino-2-deoxy-D-glucuronate + NAD+ <=> UDP-2-acetamido-2-deoxy-alpha-D-ribo-hex-3-uluronate + NADH + H+ (R10140, EC 1.1.1.335). Catalysed by UDP-N-acetyl-2-amino-2-deoxyglucuronate dehydrogenase: HMI60_06550, HMI60_13110.
UDP-2-acetamido-3-amino-2,3-dideoxy-alpha-D-glucuronate => UDP-2,3-diacetamido-2,3-dideoxy-alpha-D-glucuronate. Acetyl-CoA + UDP-2-acetamido-3-amino-2,3-dideoxy-alpha-D-glucuronate <=> CoA + UDP-2,3-diacetamido-2,3-dideoxy-alpha-D-glucuronate (R10100, EC 2.3.1.201). Catalysed by UDP-2-acetamido-3-amino-2,3-dideoxy-glucuronate N-acetyltransferase: HMI60_12915.
UDP-glucose => UDP-glucuronate. UDP-glucose + H2O + 2 NAD+ <=> UDP-glucuronate + 2 NADH + 2 H+ (R00286, EC 1.1.1.22). Catalysed by UDPglucose 6-dehydrogenase: HMI60_09785.
UDP-N-acetyl-alpha-D-glucosamine <=> UDP-N-acetyl-D-mannosamine (R00420, EC 5.1.3.14). Catalysed by UDP-N-acetylglucosamine 2-epimerase (non-hydrolysing): wecB (HMI60_15270).
D-Glucose 1-phosphate => ADP-glucose. ATP + D-Glucose 1-phosphate <=> Diphosphate + ADP-glucose (R00948, EC 2.7.7.27). Catalysed by glucose-1-phosphate adenylyltransferase: glgC (HMI60_03130).
alpha-D-Glucose 6-phosphate <=> D-Fructose 6-phosphate (R13199, EC 5.3.1.9). Catalysed by glucose-6-phosphate isomerase: HMI60_02895.
UDP-L-arabinose <=> UDP-L-arabinofuranose (R09009, EC 5.4.99.9). Catalysed by UDP-galactopyranose mutase: glf.
D-Fructose => D-Fructose 6-phosphate. ATP + D-Fructose <=> ADP + D-Fructose 6-phosphate (R00760, EC 2.7.1.4). Catalysed by fructokinase: HMI60_00390, HMI60_06110, HMI60_07280.

The pathway described above: Biosynthesis of nucleotide sugars - Paenarthrobacter sp. YJN-D
KEGG pathway payn01250
Class: Pathway map

## Modules complete in this genome
UDP-Glc biosynthesis, Glc => UDP-Glc (M00549)
UDP-Gal biosynthesis, Gal => UDP-Gal (M00554)
dTDP-L-Rha biosynthesis, Glc-1P => dTDP-L-Rha (M00793)
UDP-GlcNAc biosynthesis, prokaryotes, Fru-6P => UDP-GlcNAc (M00909)
UDP-MurNAc biosynthesis, Fru-6P => UDP-MurNAc (M00995)
UDP-Galf biosynthesis, UDP-Glc => UDP-Galf (M01004)
GDP-Man biosynthesis, Fru-6P => GDP-Man (M01000)
